A KEGG organism pathway
Organism: Mycoplasmoides gallisepticum NC08_2008.031-4-3P (Prokaryotes > Bacteria > Mycoplasmatota > Mycoplasmoides)
The steps and any description are KEGG's general ones. This genome's genes are matched to them by orthology.

## Reaction sequence 1 (genes listed for only part of it)
(1) beta-D-Glucose 6-phosphate => D-Glucono-1,5-lactone 6-phosphate. Reaction R02736 or R10907. No gene is listed for this step.
(2) D-Glucono-1,5-lactone 6-phosphate => 6-Phospho-D-gluconate. Reaction R02035. No gene is listed for this step.
(3) 6-Phospho-D-gluconate => D-Ribulose 5-phosphate. Reaction R01528 or R10221. No gene is listed for this step.
(4) D-Ribulose 5-phosphate <=> D-Xylulose 5-phosphate (R01529, EC 5.1.3.1). Catalysed by ribulose-phosphate 3-epimerase: rpe (HFMG08NCA_4786).
(5) From the product of step 3: D-Ribulose 5-phosphate <=> D-Ribose 5-phosphate. D-Ribose 5-phosphate <=> D-Ribulose 5-phosphate (R01056, EC 5.3.1.6). Catalysed by ribose 5-phosphate isomerase B: rpiB (HFMG08NCA_1046).
(6) D-Ribose 5-phosphate + D-Xylulose 5-phosphate <=> Sedoheptulose 7-phosphate + D-Glyceraldehyde 3-phosphate. Sedoheptulose 7-phosphate + D-Glyceraldehyde 3-phosphate <=> D-Ribose 5-phosphate + D-Xylulose 5-phosphate (R01641, EC 2.2.1.1). Catalysed by transketolase: tktA_2 (HFMG08NCA_4323), tktA_1 (HFMG08NCA_0200).
(7) Sedoheptulose 7-phosphate + D-Glyceraldehyde 3-phosphate <=> D-Erythrose 4-phosphate + D-Fructose 6-phosphate. Reaction R08575. No gene is listed for this step.
(8) D-Erythrose 4-phosphate + D-Xylulose 5-phosphate <=> D-Fructose 6-phosphate + D-Glyceraldehyde 3-phosphate. D-Fructose 6-phosphate + D-Glyceraldehyde 3-phosphate <=> D-Erythrose 4-phosphate + D-Xylulose 5-phosphate (R01067, EC 2.2.1.1). Catalysed by transketolase: tktA_2, tktA_1.
(9) D-Fructose 6-phosphate <=> alpha-D-Glucose 6-phosphate. alpha-D-Glucose 6-phosphate <=> D-Fructose 6-phosphate (R13199, EC 5.3.1.9). Catalysed by glucose-6-phosphate isomerase: pgi (HFMG08NCA_4792).
(10) alpha-D-Glucose 6-phosphate <=> beta-D-Glucose 6-phosphate (R02739, EC 5.3.1.9). Catalysed by glucose-6-phosphate isomerase: pgi.

## Reaction sequence 2 (genes listed for only part of it)
(1) D-Ribulose 5-phosphate + Formaldehyde <=> D-arabino-Hex-3-ulose 6-phosphate. Reaction R05338. No gene is listed for this step.
(2) D-arabino-Hex-3-ulose 6-phosphate <=> D-Fructose 6-phosphate. Reaction R05339. No gene is listed for this step.
(3) D-Fructose 6-phosphate => D-Fructose 1,6-bisphosphate. ATP + D-Fructose 6-phosphate <=> ADP + D-Fructose 1,6-bisphosphate (R00756, EC 2.7.1.11). Catalysed by 6-phosphofructokinase 1: pfkA (HFMG08NCA_3542).
(4) D-Fructose 1,6-bisphosphate <=> D-Glyceraldehyde 3-phosphate. D-Fructose 1,6-bisphosphate <=> Glycerone phosphate + D-Glyceraldehyde 3-phosphate (R01068, EC 4.1.2.13). Catalysed by fructose-bisphosphate aldolase, class II: fba (HFMG08NCA_4943).

## Further reactions
  D-Ribose 5-phosphate <=> 5-Phospho-alpha-D-ribose 1-diphosphate. ATP + D-Ribose 5-phosphate <=> AMP + 5-Phospho-alpha-D-ribose 1-diphosphate (R01049, EC 2.7.6.1). Catalysed by ribose-phosphate pyrophosphokinase: prsA (HFMG08NCA_4345).
  D-Glyceraldehyde 3-phosphate => 3-Phospho-D-glycerate. D-Glyceraldehyde 3-phosphate + NADP+ + H2O <=> 3-Phospho-D-glycerate + NADPH + H+ (R01058, EC 1.2.1.9). Catalysed by glyceraldehyde-3-phosphate dehydrogenase (NADP+): putA (HFMG08NCA_1013).
  alpha-D-Glucose 6-phosphate <=> beta-D-Fructose 6-phosphate (R02740, EC 5.3.1.9). Catalysed by glucose-6-phosphate isomerase: pgi.
  2-Deoxy-D-ribose 5-phosphate <=> D-Glyceraldehyde 3-phosphate. 2-Deoxy-D-ribose 5-phosphate <=> D-Glyceraldehyde 3-phosphate + Acetaldehyde (R01066, EC 4.1.2.4). Catalysed by deoxyribose-phosphate aldolase: deoC_2 (HFMG08NCA_4410).

Name of this pathway: Pentose phosphate pathway - Mycoplasmoides gallisepticum NC08_2008.031-4-3P
KEGG pathway mgan00030
Class: Metabolism > Carbohydrate metabolism

The pentose phosphate pathway is a process of glucose turnover that produces NADPH as reducing equivalents and pentoses as essential parts of nucleotides. There are two different phases in the pathway. One is irreversible oxidative phase in which glucose-6P is converted to ribulose-5P by oxidative decarboxylation, and NADPH is generated. The other is reversible non-oxidative phase in which phosphorylated sugars are interconverted to generate xylulose-5P, ribulose-5P, and ribose-5P. Phosphoribosyl pyrophosphate (PRPP) formed from ribose-5P is an activated compound used in the biosynthesis of histidine and purine/pyrimidine nucleotides. This pathway map also shows the Entner-Doudoroff pathway where 6-P-gluconate is dehydrated and then cleaved into pyruvate and glyceraldehyde-3P.

## Modules complete in this genome
  PRPP biosynthesis, ribose-5P => PRPP (M00005)
